A KEGG organism pathway
Organism: Histoplasma mississippiense (Eukaryotes > Fungi > Ascomycetes > Eurotiomycetes)
Projected from a reference pathway through KEGG orthologs, so not all of it need apply to this organism.

Reactions:
- Nitrate => Nitrite. Nitrite + NADP+ + H2O <=> Nitrate + NADPH + H+ (R00796, EC 1.7.1.2, 1.7.1.3). Catalysed by nitrate reductase (NAD(P)H): HCAG_07200.

Name of this pathway: Nitrogen cycle - Histoplasma mississippiense
KEGG pathway aje01310
Class: Pathway map
